One subsystem of Path2Models BMID000000141052, a genome-scale metabolic model of Escherichia coli (strain ATCC 55124 / KO11): 16 reactions and 27 genes.
The model assigns no subsystems; reactions are grouped by the KEGG pathway of their KEGG reaction, so a group may be only a fragment of its pathway. Arrows are two-way because the pipeline did not curate directions.

- ATP + L-aspartate(1-) <=> 4-phosphonato-L-aspartic acid(2-) + ADP in the intracellular. ATP:L-aspartate 4-phosphotransferase (EC 2.7.2.4), encoded by EKO11_3910 or EKO11_4298 or EKO11_4371 or MetaCyc_GI1Q_3985_MONOMER or MetaCyc_GI1Q_4466_MONOMER or MetaCyc_GI1Q_4381_MONOMER. KEGG R00480.
- H(+) + 4-phosphonato-L-aspartic acid(2-) + NADPH <=> L-aspartate 4-semialdehyde + NADP(+) + phosphate in the intracellular. L-Aspartate-4-semialdehyde:NADP+ oxidoreductase (phosphorylating) (EC 1.2.1.11), encoded by EKO11_0308 or MetaCyc_GI1Q_310_MONOMER or MetaCyc_GI1Q_1479_MONOMER. KEGG R02291.
- H(+) + NADH(2-) + L-aspartate 4-semialdehyde <=> L-homoserine zwitterion + NAD(+) in the intracellular. L-Homoserine:NAD+ oxidoreductase (EC 1.1.1.3), encoded by EKO11_3910 or EKO11_4371. KEGG R01773.
- H(+) + L-aspartate 4-semialdehyde + NADPH <=> L-homoserine zwitterion + NADP(+) in the intracellular. L-homoserine:NADP+ oxidoreductase (EC 1.1.1.3), encoded by EKO11_3910 or EKO11_4371 or MetaCyc_GI1Q_3985_MONOMER. KEGG R01775.
- H(+) + NADPH + (S)-2,3-dihydrodipicolinate <=> (S)-2,3,4,5-tetrahydrodipicolinate(2-) + NADP(+) in the intracellular. 2,3,4,5-Tetrahydrodipicolinate:NADP+ oxidoreductase (EC 1.3.1.26), encoded by EKO11_3882. KEGG R04199.
- H(+) + NADH(2-) + (S)-2,3-dihydrodipicolinate <=> (S)-2,3,4,5-tetrahydrodipicolinate(2-) + NAD(+) in the intracellular. 2,3,4,5-Tetrahydrodipicolinate:NAD+ oxidoreductase (EC 1.3.1.26), encoded by EKO11_3882. KEGG R04198.
- H2O + (S)-2,3,4,5-tetrahydrodipicolinate(2-) + succinyl-CoA(5-) <=> CoA + L-2-succinylamino-6-oxoheptanedioate(3-) in the intracellular. Succinyl-CoA:2,3,4,5-tetrahydropyridine-2,6-dicarboxylate N-succinyltransferase (EC 2.3.1.117), encoded by EKO11_3752. KEGG R04365.
- L-2-succinylamino-6-oxoheptanedioate(3-) + L-glutamate <=> N-(3-carboxylatopropionyl)-LL-2,6-diaminopimelate(2-) + 2-oxoglutarate in the intracellular. N-Succinyl-L-2,6-diaminoheptanedioate:2-oxoglutarate amino-transferase (EC 2.6.1.17), encoded by EKO11_0385 or MetaCyc_GI1Q_387_MONOMER. KEGG R04475.
- succinate(2-) + (2S,6S)-2,6-diaminopimelic acid dizwitterion <=> N-(3-carboxylatopropionyl)-LL-2,6-diaminopimelate(2-) + H2O in the intracellular. N-Succinyl-LL-2,6-diaminoheptanedioate amidohydrolase (EC 3.5.1.18), encoded by EKO11_1266 or MetaCyc_GI1Q_1292_MONOMER. KEGG R02734.
- H(+) + H2O + (S)-2,3,4,5-tetrahydrodipicolinate(2-) <=> (S)-2-amino-6-oxopimelate in the intracellular. R04336 (EC 3.5.99.-), no gene assigned. KEGG R04336.
- pyruvate + L-aspartate 4-semialdehyde <=> H(+) + H2O + (4S)-4-hydroxy-2,3,4,5-tetrahydro-(2S)-dipicolinate in the intracellular. L-aspartate-4-semialdehyde hydro-lyase [adding pyruvate and cyclizing; (2S,4S)-4-hydroxy-2,3,4,5-tetrahydrodipicolinate-forming] (EC 4.3.3.-, 4.3.3.7), encoded by EKO11_1256 or MetaCyc_GI1Q_1282_MONOMER. KEGG R10147.
- H(+) + UDP-N-acetylmuramoyl-L-alanyl-D-glutamyl-6-carboxy-L-lysyl-D-alanyl-D-alanine + ADP + phosphate <=> UDP-N-acetylmuramoyl-L-alanyl-D-gamma-glutamyl-meso-2,6-diaminoheptanedioate(4-) + ATP + D-alanyl-D-alanine in the intracellular. UDP-N-acetylmuramoyl-L-alanyl-D-glutamyl-meso-2,6-diaminoheptanedioate:D-alanyl-D-alanine ligase(ADP-forming) (EC 6.3.2.10, 6.3.2.15), encoded by EKO11_3828 or MetaCyc_GI1Q_3903_MONOMER. KEGG R04617.
- H(+) + UDP-N-acetylmuramoyl-L-alanyl-D-gamma-glutamyl-meso-2,6-diaminoheptanedioate(4-) + ADP + phosphate <=> ATP + meso-2,6-diaminopimelic acid dizwitterion + UDP-N-acetylmuramoyl-L-alanyl-D-glutamate(4-) in the intracellular. UDP-N-acetylmuramoyl-L-alanyl-D-glutamate:(L)-meso-2,6-diaminoheptanedioate gamma-ligase (ADP-forming) (EC 6.3.2.13), encoded by EKO11_3829 or MetaCyc_GI1Q_3904_MONOMER. KEGG R02788.
- (2S,6S)-2,6-diaminopimelic acid dizwitterion <=> meso-2,6-diaminopimelic acid dizwitterion in the intracellular. LL-2,6-Diaminoheptanedioate 2-epimerase (EC 5.1.1.7), encoded by EKO11_4549 or MetaCyc_GI1Q_4649_MONOMER. KEGG R02735.
- H(+) + meso-2,6-diaminopimelic acid dizwitterion <=> CO(2) + L-lysinium(1+) in the intracellular. meso-2,6-diaminoheptanedioate carboxy-lyase (L-lysine-forming) (EC 4.1.1.20), encoded by EKO11_0902 or MetaCyc_GI1Q_918_MONOMER. KEGG R00451.
- H2O + but-1-ene-1,2,4-tricarboxylate <=> (2R)-homocitrate in the intracellular. 2-Hydroxybutane-1,2,4-tricarboxylate hydro-lyase (EC 4.2.1.114, 4.2.1.36, 4.2.1.79), encoded by EKO11_2575 or EKO11_3115. KEGG R03444.

Subsystem: Lysine biosynthesis